Lactobacillus rhamnosus strain ASCC 1521 (Tjmoutinho/Lactobacillus): Retinol metabolism
Organism: Lacticaseibacillus rhamnosus
4 reactions and 3 genes.
The model file names no subsystems; reactions are grouped by the subsystem or pathway that their identifiers have in BiGG, VMH, KEGG or MetaCyc, so a group may be only a fragment of its pathway.

1. Palmitoyl-CoA:retinol O-acyltransferase, EC 2.3.1.76
   Palmitoyl-CoA + Retinol <=> CoA + Retinol palmitate  (cytosol)
   Genes: 47715_._211_._peg_._1444

2. Acyl-CoA:retinol O-acyltransferase, EC 2.3.1.76
   Retinol + Acyl-CoA <=> CoA + H+ + Retinyl ester  (cytosol)
   Genes: 47715_._211_._peg_._1444

3. Retinol:NAD+ oxidoreductase, EC 1.1.1.1, 1.1.1.105
   NAD + Retinol <=> NADH + H+ + Retinal  (cytosol)
   Genes: 47715_._211_._peg_._2227 or 47715_._211_._peg_._718

4. Palmitoyl-CoA:retinol O-acyltransferase, EC 2.3.1.76
   Palmitoyl-CoA + 11-cis-Retinol <=> CoA + 11-cis-Retinyl palmitate  (cytosol)
   Genes: 47715_._211_._peg_._1444